One subsystem of Lactobacillus rapi DSM 19907 = JCM 15042 (Tjmoutinho/Lactobacillus), a genome-scale metabolic model of Lentilactobacillus rapi DSM 19907 = JCM 15042: 8 reactions and 4 genes.
The model file names no subsystems; reactions are grouped by the subsystem or pathway that their identifiers have in BiGG, VMH, KEGG or MetaCyc, so a group may be only a fragment of its pathway.

- H2O + Taurochenodeoxycholate <-> Taurine + Chenodiol in the cytosol. chenodeoxycholoyltaurine amidohydrolase (EC 3.5.1.24, 3.5.1.74), encoded by 1423795_._4_._peg_._328.
- H2O + Taurocholate <-> Taurine + Cholate in the cytosol. Taurocholate amidohydrolase (EC 3.5.1.24), encoded by 1423795_._4_._peg_._328.
- H2O + Glycocholate <-> Glycine + Cholate in the cytosol. Glycocholate amidohydrolase (EC 3.5.1.24), encoded by 1423795_._4_._peg_._328.
- H2O + Glycochenodeoxycholate <-> Glycine + Chenodiol in the cytosol. Glycochenodeoxycholate amidohydrolase (EC 3.5.1.24), encoded by 1423795_._4_._peg_._328.
- Propionyl-CoA + Choloyl-CoA <-> CoA + 3alpha,7alpha,12alpha-Trihydroxy-5beta-24-oxocholestanoyl-CoA in the cytosol. 3alpha,7alpha,12alpha-trihydroxy-5beta-cholanoyl-CoA:propanoyl-CoA C-acyltransferase (EC 2.3.1.176), encoded by 1423795_._4_._peg_._1754 or 1423795_._4_._peg_._2549.
- NAD + 3alpha,7alpha,12alpha,24-Tetrahydroxy-5beta-cholestanoyl-CoA <-> NADH + H+ + 3alpha,7alpha,12alpha-Trihydroxy-5beta-24-oxocholestanoyl-CoA in the cytosol. 3alpha,7alpha,12alpha,24-tetrahydroxy-5beta-cholestanoyl-CoA:NAD+ oxidoreductase (EC 1.1.1.35), encoded by 1423795_._4_._peg_._3250.
- NAD + 3alpha,7alpha,24-Trihydroxy-5beta-cholestanoyl-CoA <-> NADH + H+ + 3alpha,7alpha-Dihydroxy-5beta-24-oxocholestanoyl-CoA in the cytosol. 3alpha,7alpha,24-trihydroxy-5beta-cholestanoyl-CoA:NAD+ oxidoreductase (EC 1.1.1.35), encoded by 1423795_._4_._peg_._3250.
- Propionyl-CoA + Chenodeoxycholoyl-CoA <-> CoA + 3alpha,7alpha-Dihydroxy-5beta-24-oxocholestanoyl-CoA in the cytosol. Propanoyl-CoA:acetyl-CoA C-acyltransferase (EC 2.3.1.176), encoded by 1423795_._4_._peg_._1754 or 1423795_._4_._peg_._2549.

Genes: 1423795_._4_._peg_._328, 1423795_._4_._peg_._1754, 1423795_._4_._peg_._2549, 1423795_._4_._peg_._3250

Subsystem: Primary bile acid biosynthesis